Membrane Lipid Metabolism in Akkermansia muciniphila
Subsystem of Akkermansia muciniphila ATCC BAA-835 (cgj-tang/MAMBO_MCMC_run), a genome-scale metabolic model of Akkermansia muciniphila. It holds 5 reactions and 5 genes.
The model file names no subsystems; reactions are grouped by the subsystem or pathway that their identifiers have in BiGG, VMH, KEGG or MetaCyc, so a group may be only a fragment of its pathway.

- Acetyl-CoA + ATP + Bicarbonate => ADP + proton + Malonyl-CoA + hydrogenphosphate in the cytosol. acetyl-CoA carboxylase (EC 6.4.1.2), encoded by 349741.23.peg.245.
- acyl carrier protein + Malonyl-CoA <=> Coenzyme A + Malonyl-[acyl-carrier protein] in the cytosol. Malonyl-CoA-ACP transacylase (EC 2.3.1.85), encoded by 349741.23.peg.1783.
- Acetyl-ACP + proton + Malonyl-[acyl-carrier protein] => acyl carrier protein + Acetoacetyl-ACP + carbon dioxide in the cytosol. beta-ketoacyl-ACP synthase (EC 2.3.1.41), encoded by 349741.23.peg.736 and (349741.23.peg.1564 or 349741.23.peg.1632).
- acyl carrier protein + Acetyl-CoA <=> Acetyl-ACP + Coenzyme A in the cytosol. Acetyl-CoA ACP transacylase (EC 2.3.1.38), encoded by 349741.23.peg.736 and (349741.23.peg.1564 or 349741.23.peg.1632).
- Dodecanoyl-ACP (n-C12:0ACP) + 2 proton + Malonyl-[acyl-carrier protein] + Nicotinamide adenine dinucleotide phosphate - reduced => (R)-3-Hydroxytetradecanoyl-[acyl-carrier protein] + acyl carrier protein + carbon dioxide + Nicotinamide adenine dinucleotide phosphate in the cytosol. 3-hydroxy-myristoyl-ACP synthesis (EC 2.3.1.41), no gene assigned.